A KEGG organism pathway
Organism: Cobetia sp. 4B (Prokaryotes > Bacteria > other Gammaproteobacteria > Cobetia)
Projected from a reference pathway through KEGG orthologs, so not all of it need apply to this organism.

## Reactions
* Palmitoyl-CoA => Hexadecanoic acid. Palmitoyl-CoA + H2O <=> CoA + Hexadecanoic acid (R01274, EC 3.1.2.2, 3.1.2.20, 3.1.2.-). Catalysed by acyl-CoA thioesterase I: H2O77_13330; acyl-CoA thioesterase II: H2O77_15295; acyl-CoA thioesterase: H2O77_17500.

The pathway described above: Biosynthesis of unsaturated fatty acids - Cobetia sp. 4B
KEGG pathway cobb01040
Class: Metabolism > Lipid metabolism
